simCrashWS (franciscozorrilla/Chalmers-iGEM2018): Glycine, serine and threonine metabolism
Organism: an organism or community that the file does not name
4 reactions.
The model file names no subsystems; reactions are grouped by the subsystem or pathway that their identifiers have in BiGG, VMH, KEGG or MetaCyc, so a group may be only a fragment of its pathway.

- 3-Phospho-D-glycerate + NAD+ <=> 3-Phosphohydroxypyruvate + NADH in the system. phosphoglycerate_dehydrogenase, no gene assigned.
- 2-Oxoglutarate + O-Phospho-L-serine <=> L-Glutamate + 3-Phosphonooxypyruvate in the system. 3-Phosphoserine:2-oxoglutarate aminotransferase (EC 2.6.1.52), no gene assigned.
- 3-Phospho-D-glycerate + NAD+ <=> NADH + 3-Phosphonooxypyruvate in the system. 3-Phospho-D-glycerate:NAD+ 2-oxidoreductase, no gene assigned.
- ATP + L-Homoserine <=> ADP + O-Phospho-L-homoserine in the system. ATP:L-homoserine O-phosphotransferase, no gene assigned.